# Biosynthesis of secondary metabolites - Caldicellulosiruptor owensensis (part 2 of 2)
KEGG pathway cow01110
Organism: Caldicellulosiruptor owensensis (Prokaryotes > Bacteria > other Bacillota > Caldicellulosiruptor)
Derived from the reference map by orthology, which does not show that the pathway is active here.

[Further reactions]
  cis-Aconitate <=> Isocitrate. Isocitrate <=> cis-Aconitate + H2O (R01900, EC 4.2.1.3). Catalysed by aconitate hydratase A / 2-methylisocitrate dehydratase: Calow_0379.
  L-Arogenate <=> L-Phenylalanine. L-Arogenate <=> L-Phenylalanine + H2O + CO2 (R00691, EC 4.2.1.51). Catalysed by prephenate dehydratase: Calow_0718.
  4,4'-Diaponeurosporenic acid <=> Glucosyl-4,4'-diaponeurosporenoate (R07655, EC 2.4.1.-). Catalysed by 4,4'-diaponeurosporenoate glycosyltransferase: Calow_0103.
  trans,trans-Farnesyl diphosphate <=> di-trans,poly-cis-Undecaprenyl diphosphate. trans,trans-Farnesyl diphosphate + 8 Isopentenyl diphosphate <=> di-trans,poly-cis-Undecaprenyl diphosphate + 8 Diphosphate (R06447, EC 2.5.1.31). Catalysed by undecaprenyl diphosphate synthase: Calow_1557.
  Acyl-carrier protein + Malonyl-CoA <=> Malonyl-[acyl-carrier protein]. Malonyl-CoA + Acyl-carrier protein <=> CoA + Malonyl-[acyl-carrier protein] (R01626, EC 2.3.1.39). Catalysed by [acyl-carrier-protein] S-malonyltransferase: Calow_0968.
  cis-beta-D-Glucosyl-2-hydroxycinnamate <=> cis-2-Hydroxycinnamate. cis-beta-D-Glucosyl-2-hydroxycinnamate + H2O <=> cis-2-Hydroxycinnamate + D-Glucose (R04998, EC 3.2.1.21). Catalysed by beta-glucosidase: Calow_0296.
  Malonyl-CoA <=> Dodecanoyl-[acyl-carrier protein]. Malonyl-CoA + Acetyl-CoA <=> Dodecanoyl-[acyl-carrier protein] (R11671). Catalysed by 3-oxoacyl-[acyl-carrier protein] reductase: Calow_0225, Calow_0969; [acyl-carrier-protein] S-malonyltransferase: Calow_0968.
  L-Aspartate <=> Oxaloacetate. L-Aspartate + 2-Oxoglutarate <=> Oxaloacetate + L-Glutamate (R00355, EC 2.6.1.1). Catalysed by aspartate aminotransferase: Calow_0943.
  Glycerone phosphate <=> sn-Glycerol 1-phosphate. sn-Glycerol 1-phosphate + NAD+ <=> Glycerone phosphate + NADH + H+ (R05679, EC 1.1.1.261). Catalysed by glycerol-1-phosphate dehydrogenase [NAD(P)+]: Calow_0648.
  Glycerone phosphate <=> sn-Glycerol 1-phosphate. sn-Glycerol 1-phosphate + NADP+ <=> Glycerone phosphate + NADPH + H+ (R05680, EC 1.1.1.261). Catalysed by glycerol-1-phosphate dehydrogenase [NAD(P)+]: Calow_0648.
  Pyruvate <=> Phosphoenolpyruvate. ATP + Pyruvate <=> ADP + Phosphoenolpyruvate (R00200, EC 2.7.1.40). Catalysed by pyruvate kinase: Calow_1057.
  Pyruvate <=> Acetyl-CoA. Pyruvate + CoA + NAD+ <=> Acetyl-CoA + CO2 + NADH + H+ (R00209, EC 1.2.1.104). Catalysed by dihydrolipoyl dehydrogenase: Calow_0564; pyruvate dehydrogenase E2 component (dihydrolipoyllysine-residue acetyltransferase): Calow_0563.
  Pyruvate <=> Acetyl-CoA. 2 Reduced ferredoxin + Acetyl-CoA + CO2 + 2 H+ <=> 2 Oxidized ferredoxin + Pyruvate + CoA (R01196, EC 1.2.7.1, 1.2.7.11). Catalysed by pyruvate ferredoxin oxidoreductase alpha subunit: Calow_0716, Calow_1450; pyruvate ferredoxin oxidoreductase beta subunit: Calow_0717; pyruvate ferredoxin oxidoreductase delta subunit: Calow_0715; pyruvate ferredoxin oxidoreductase gamma subunit: Calow_0714, Calow_1451; 2-oxoglutarate/2-oxoacid ferredoxin oxidoreductase subunit alpha: Calow_0914; 2-oxoglutarate/2-oxoacid ferredoxin oxidoreductase subunit beta: Calow_0915.
  Oxaloacetate <=> Phosphoenolpyruvate. GTP + Oxaloacetate <=> GDP + Phosphoenolpyruvate + CO2 (R00431, EC 4.1.1.32). Catalysed by phosphoenolpyruvate carboxykinase (GTP): Calow_0249.
  Oxaloacetate <=> Phosphoenolpyruvate. ITP + Oxaloacetate <=> IDP + Phosphoenolpyruvate + CO2 (R00726, EC 4.1.1.32). Catalysed by phosphoenolpyruvate carboxykinase (GTP): Calow_0249.
  L-Tyrosine <=> 3-(4-Hydroxyphenyl)pyruvate. L-Tyrosine + 2-Oxoglutarate <=> 3-(4-Hydroxyphenyl)pyruvate + L-Glutamate (R00734, EC 2.6.1.1, 2.6.1.9). Catalysed by aspartate aminotransferase: Calow_0943; histidinol-phosphate aminotransferase: Calow_0693, Calow_1256.
  Dimethylallyl diphosphate <=> tRNA containing 6-isopentenyladenosine. Dimethylallyl diphosphate + tRNA adenine <=> Diphosphate + tRNA containing 6-isopentenyladenosine (R01122, EC 2.5.1.75). Catalysed by tRNA dimethylallyltransferase: Calow_1277.
  2-Oxoglutarate <=> Succinyl-CoA. 2 Reduced ferredoxin + Succinyl-CoA + CO2 + 2 H+ <=> 2 Oxidized ferredoxin + 2-Oxoglutarate + CoA (R01197, EC 1.2.7.11, 1.2.7.3). Catalysed by 2-oxoglutarate/2-oxoacid ferredoxin oxidoreductase subunit alpha: Calow_0914; 2-oxoglutarate/2-oxoacid ferredoxin oxidoreductase subunit beta: Calow_0915; 2-oxoglutarate ferredoxin oxidoreductase subunit delta: Calow_0913; 2-oxoglutarate ferredoxin oxidoreductase subunit gamma: Calow_0916.
  2-Oxoglutarate <=> Succinyl-CoA. 2-Oxoglutarate + CoA + NAD+ <=> Succinyl-CoA + CO2 + NADH + H+ (R08549, EC 1.2.1.105). Catalysed by dihydrolipoyl dehydrogenase: Calow_0564.
  L-Glutamate <=> 2-Oxoglutarate. 2 L-Glutamate + NADP+ <=> L-Glutamine + 2-Oxoglutarate + NADPH + H+ (R00114, EC 1.4.1.13). Catalysed by glutamate synthase (NADPH) small chain: Calow_0520.
  L-Glutamate <=> L-Glutamyl 5-phosphate. ATP + L-Glutamate <=> ADP + L-Glutamyl 5-phosphate (R00239, EC 2.7.2.11). Catalysed by glutamate 5-kinase: Calow_1390.
  L-Glutamate <=> N-Acetyl-L-glutamate. Acetyl-CoA + L-Glutamate <=> CoA + N-Acetyl-L-glutamate (R00259, EC 2.3.1.1). Catalysed by N-acetylglutamate synthase: Calow_1885.
  N-Acetyl-L-glutamate <=> N-Acetyl-L-glutamate 5-phosphate. ATP + N-Acetyl-L-glutamate <=> ADP + N-Acetyl-L-glutamate 5-phosphate (R02649, EC 2.7.2.8). Catalysed by acetylglutamate kinase: Calow_0896.
  Uroporphyrinogen I <=> Coproporphyrinogen I. Uroporphyrinogen I <=> Coproporphyrinogen I + 4 CO2 (R04972, EC 4.1.1.37). Catalysed by uroporphyrinogen decarboxylase: Calow_2149.
  3-Phospho-D-glycerate <=> 3-Phospho-D-glyceroyl phosphate. ATP + 3-Phospho-D-glycerate <=> ADP + 3-Phospho-D-glyceroyl phosphate (R01512, EC 2.7.2.3). Catalysed by phosphoglycerate kinase: Calow_1184.
  3-Phospho-D-glycerate <=> 3-Phosphonooxypyruvate. 3-Phospho-D-glycerate + NAD+ <=> 3-Phosphonooxypyruvate + NADH + H+ (R01513, EC 1.1.1.95). Catalysed by D-3-phosphoglycerate dehydrogenase / 2-oxoglutarate reductase: Calow_1815.
  L-Serine <=> O-Phospho-L-serine. O-Phospho-L-serine + H2O <=> L-Serine + Orthophosphate (R00582, EC 3.1.3.3). Catalysed by phosphoserine phosphatase: Calow_1113.
  L-Homocysteine <=> L-Methionine. 5-Methyltetrahydrofolate + L-Homocysteine <=> Tetrahydrofolate + L-Methionine (R00946, EC 2.1.1.13). Catalysed by methionine synthase / methylenetetrahydrofolate reductase (NADH): Calow_0217.
  2-(2'-Methylthio)ethylmalic acid <=> 3-(2'-Methylthio)ethylmalic acid (R08620, EC 4.2.1.170). Catalysed by 3-isopropylmalate/(R)-2-methylmalate dehydratase large subunit: Calow_1787.
  2-Oxo-5-methylthiopentanoic acid <=> Homomethionine. 2-Oxo-5-methylthiopentanoic acid + L-Amino acid <=> Homomethionine + 2-Oxo acid (R08622, EC 2.6.1.-). Catalysed by branched-chain amino acid aminotransferase: Calow_0541.
  L-Homocysteine <=> L-Methionine. 5-Methyltetrahydropteroyltri-L-glutamate + L-Homocysteine <=> Tetrahydropteroyltri-L-glutamate + L-Methionine (R04405, EC 2.1.1.14). Catalysed by 5-methyltetrahydropteroyltriglutamate--homocysteine methyltransferase: Calow_2143.
  D-Glycerate <=> 2-Phospho-D-glycerate. D-Glycerate + ATP <=> 2-Phospho-D-glycerate + ADP (R08572, EC 2.7.1.165). Catalysed by glycerate 2-kinase: Calow_1753.
  2-Phospho-D-glycerate <=> Phosphoenolpyruvate. 2-Phospho-D-glycerate <=> Phosphoenolpyruvate + H2O (R00658, EC 4.2.1.11). Catalysed by enolase 1/2/3: Calow_1182.
  2-Phospho-D-glycerate <=> 3-Phospho-D-glycerate (R01518, EC 5.4.2.12). Catalysed by 2,3-bisphosphoglycerate-independent phosphoglycerate mutase: Calow_0259, Calow_1183.
  Ammonia <=> L-Glutamine. L-Glutamine + H2O <=> L-Glutamate + Ammonia (R00256, EC 3.5.1.2, 6.3.5.5). Catalysed by carbamoyl-phosphate synthase large subunit: Calow_1166, Calow_1319; carbamoyl-phosphate synthase small subunit: Calow_1318; phosphoribosylformylglycinamidine synthase subunit PurQ / glutaminase: Calow_1229.
  L-Proline <=> (S)-1-Pyrroline-5-carboxylate. L-Proline + NAD+ <=> (S)-1-Pyrroline-5-carboxylate + NADH + H+ (R01248, EC 1.5.1.2). Catalysed by pyrroline-5-carboxylate reductase: Calow_1131.
  L-Proline <=> (S)-1-Pyrroline-5-carboxylate. L-Proline + NADP+ <=> (S)-1-Pyrroline-5-carboxylate + NADPH + H+ (R01251, EC 1.5.1.2). Catalysed by pyrroline-5-carboxylate reductase: Calow_1131.
  ATP + Glycerol <=> ADP + sn-Glycerol 3-phosphate (R00847, EC 2.7.1.30). Catalysed by glycerol kinase: Calow_0322.
  Phosphatidate <=> CDP-diacylglycerol. CTP + Phosphatidate <=> Diphosphate + CDP-diacylglycerol (R01799, EC 2.7.7.41). Catalysed by phosphatidate cytidylyltransferase: Calow_1556.
  Phosphatidate <=> 1-Acyl-sn-glycerol 3-phosphate. Phosphatidate + CoA <=> 1-Acyl-sn-glycerol 3-phosphate + Acyl-CoA (R02241, EC 2.3.1.51). Catalysed by 1-acyl-sn-glycerol-3-phosphate acyltransferase: Calow_1117.
  1,2-Diacyl-sn-glycerol <=> Phosphatidate. ATP + 1,2-Diacyl-sn-glycerol <=> ADP + Phosphatidate (R02240, EC 2.7.1.107). Catalysed by diacylglycerol kinase (ATP): Calow_1066.
  L-Glutamate 5-semialdehyde <=> L-Glutamyl 5-phosphate. L-Glutamate 5-semialdehyde + Orthophosphate + NADP+ <=> L-Glutamyl 5-phosphate + NADPH + H+ (R03313, EC 1.2.1.41). Catalysed by glutamate-5-semialdehyde dehydrogenase: Calow_1389.
  N-Acetyl-L-glutamate 5-semialdehyde <=> N-Acetyl-L-glutamate 5-phosphate. N-Acetyl-L-glutamate 5-semialdehyde + Orthophosphate + NADP+ <=> N-Acetyl-L-glutamate 5-phosphate + NADPH + H+ (R03443, EC 1.2.1.38). Catalysed by N-acetyl-gamma-glutamyl-phosphate reductase: Calow_0897.
  S-Adenosylmethioninamine + Putrescine <=> Spermidine. S-Adenosylmethioninamine + Putrescine <=> 5'-Methylthioadenosine + Spermidine (R01920, EC 2.5.1.16). Catalysed by spermidine synthase: Calow_1105.
  sn-Glycerol 3-phosphate <=> Glycerone phosphate. sn-Glycerol 3-phosphate + FAD <=> Glycerone phosphate + FADH2 (R00848, EC 1.1.5.3). Catalysed by glycerol-3-phosphate dehydrogenase: Calow_0738.
  sn-Glycerol 3-phosphate <=> 1-Acyl-sn-glycerol 3-phosphate. Acyl phosphate + sn-Glycerol 3-phosphate <=> 1-Acyl-sn-glycerol 3-phosphate + Orthophosphate (R12241, EC 2.3.1.275). Catalysed by acyl phosphate:glycerol-3-phosphate acyltransferase: Calow_0102, Calow_0599.
  D-Ribulose 5-phosphate <=> D-Xylulose 5-phosphate (R01529, EC 5.1.3.1). Catalysed by ribulose-phosphate 3-epimerase: Calow_0863.
  D-Fructose 6-phosphate <=> D-Fructose 1,6-bisphosphate. ATP + D-Fructose 6-phosphate <=> ADP + D-Fructose 1,6-bisphosphate (R00756, EC 2.7.1.11). Catalysed by 6-phosphofructokinase 1: Calow_1056; ATP-dependent phosphofructokinase / diphosphate-dependent phosphofructokinase: Calow_1568.
  D-Fructose 1,6-bisphosphate <=> Glycerone phosphate + D-Glyceraldehyde 3-phosphate (R01068, EC 4.1.2.13). Catalysed by fructose-bisphosphate aldolase, class II: Calow_0497, Calow_2124.
  D-Glyceraldehyde 3-phosphate <=> Glycerone phosphate (R01015, EC 5.3.1.1). Catalysed by triosephosphate isomerase (TIM): Calow_1184.
  D-Glyceraldehyde 3-phosphate <=> 3-Phospho-D-glyceroyl phosphate. D-Glyceraldehyde 3-phosphate + Orthophosphate + NAD+ <=> 3-Phospho-D-glyceroyl phosphate + NADH + H+ (R01061, EC 1.2.1.12). Catalysed by glyceraldehyde 3-phosphate dehydrogenase (phosphorylating): Calow_1185.
  D-Glyceraldehyde 3-phosphate + D-Fructose 6-phosphate <=> D-Erythrose 4-phosphate + D-Xylulose 5-phosphate. D-Fructose 6-phosphate + D-Glyceraldehyde 3-phosphate <=> D-Erythrose 4-phosphate + D-Xylulose 5-phosphate (R01067, EC 2.2.1.1). Catalysed by transketolase: Calow_0320, Calow_0321, Calow_1741, Calow_1742, Calow_2057.
  D-Glyceraldehyde 3-phosphate + Sedoheptulose 7-phosphate <=> D-Xylulose 5-phosphate + D-Ribose 5-phosphate. Sedoheptulose 7-phosphate + D-Glyceraldehyde 3-phosphate <=> D-Ribose 5-phosphate + D-Xylulose 5-phosphate (R01641, EC 2.2.1.1). Catalysed by transketolase: Calow_0320, Calow_0321, Calow_1741, Calow_1742, Calow_2057.
  D-Ribose 5-phosphate <=> 5-Phospho-alpha-D-ribose 1-diphosphate. ATP + D-Ribose 5-phosphate <=> AMP + 5-Phospho-alpha-D-ribose 1-diphosphate (R01049, EC 2.7.6.1). Catalysed by ribose-phosphate pyrophosphokinase: Calow_0512.
  D-Ribose 5-phosphate <=> D-Ribulose 5-phosphate (R01056, EC 5.3.1.6). Catalysed by ribose 5-phosphate isomerase B: Calow_0508.
  D-Glyceraldehyde 3-phosphate + Sedoheptulose 7-phosphate <=> D-Erythrose 4-phosphate + D-Fructose 6-phosphate. Sedoheptulose 7-phosphate + D-Glyceraldehyde 3-phosphate <=> D-Erythrose 4-phosphate + D-Fructose 6-phosphate (R08575, EC 2.2.1.2). Catalysed by transaldolase: Calow_1268.
  D-Fructose 6-phosphate <=> D-Fructose 1,6-bisphosphate. Diphosphate + D-Fructose 6-phosphate <=> Orthophosphate + D-Fructose 1,6-bisphosphate (R00764, EC 2.7.1.90). Catalysed by ATP-dependent phosphofructokinase / diphosphate-dependent phosphofructokinase: Calow_1568.
  2-Oxoadipate <=> Glutaryl-CoA. 2-Oxoadipate + CoA + NAD+ <=> Glutaryl-CoA + CO2 + NADH + H+ (R01933, EC 1.2.1.-). Catalysed by dihydrolipoyl dehydrogenase: Calow_0564.
  Indole <=> L-Tryptophan. L-Serine + Indole <=> L-Tryptophan + H2O (R00674, EC 4.2.1.20). Catalysed by tryptophan synthase alpha chain: Calow_1430; tryptophan synthase beta chain: Calow_1431.
  S-Adenosyl-L-methionine <=> S-Adenosylmethioninamine. S-Adenosyl-L-methionine + H+ <=> S-Adenosylmethioninamine + CO2 (R00178, EC 4.1.1.50). Catalysed by S-adenosylmethionine decarboxylase: Calow_1812.
  L-Arginine <=> Agmatine. L-Arginine <=> Agmatine + CO2 (R00566, EC 4.1.1.19). Catalysed by arginine decarboxylase: Calow_1736.
  Agmatine <=> Putrescine. Agmatine + H2O <=> Putrescine + Urea (R01157, EC 3.5.3.11). Catalysed by agmatinase: Calow_1106.
  Prephenate <=> 3-(4-Hydroxyphenyl)pyruvate. Prephenate + NAD+ <=> 3-(4-Hydroxyphenyl)pyruvate + CO2 + NADH + H+ (R01728, EC 1.3.1.12). Catalysed by prephenate dehydrogenase: Calow_0691.
  Isocitrate <=> 2-Oxoglutarate. Isocitrate + NAD+ <=> 2-Oxoglutarate + CO2 + NADH + H+ (R00709, EC 1.1.1.41). Catalysed by isocitrate dehydrogenase (NAD+): Calow_0380.
  (S)-Malate <=> Fumarate. (S)-Malate <=> Fumarate + H2O (R01082, EC 4.2.1.2). Catalysed by fumarate hydratase subunit alpha: Calow_2247; fumarate hydratase subunit beta: Calow_0366.
  alpha-D-Glucose 6-phosphate <=> beta-D-Glucose 6-phosphate (R02739, EC 5.3.1.9). Catalysed by glucose/mannose-6-phosphate isomerase: Calow_0495.
  alpha-D-Glucose 6-phosphate <=> beta-D-Fructose 6-phosphate (R02740, EC 5.3.1.9). Catalysed by glucose/mannose-6-phosphate isomerase: Calow_0495.
  alpha-D-Glucose 6-phosphate <=> D-Fructose 6-phosphate (R13199, EC 5.3.1.9). Catalysed by glucose/mannose-6-phosphate isomerase: Calow_0495.
  D-Glucose 6-phosphate <=> D-Glucose. ATP + D-Glucose <=> ADP + D-Glucose 6-phosphate (R00299, EC 2.7.1.2). Catalysed by glucokinase: Calow_0407.
  D-Glucose 6-phosphate <=> D-Fructose 6-phosphate (R00771, EC 5.3.1.9). Catalysed by glucose/mannose-6-phosphate isomerase: Calow_0495.
  Starch <=> D-Glucose 1-phosphate. Starch + Orthophosphate <=> Amylose + D-Glucose 1-phosphate (R02111, EC 2.4.1.1). Catalysed by glycogen phosphorylase: Calow_0409, Calow_2152; pullulanase: Calow_0282, Calow_0483.
  Starch <=> Maltose + Dextrin. Starch <=> Dextrin + Maltose (R02112, EC 3.2.1.1, 3.2.1.133). Catalysed by alpha-amylase: Calow_0294; cyclomaltodextrinase / maltogenic alpha-amylase / neopullulanase: Calow_2155.
  Maltodextrin <=> Maltose. Maltodextrin + H2O <=> Maltose (R11262, EC 3.2.1.1, 3.2.1.133). Catalysed by alpha-amylase: Calow_0294; cyclomaltodextrinase / maltogenic alpha-amylase / neopullulanase: Calow_2155.
  L-Homoserine <=> O-Succinyl-L-homoserine. Succinyl-CoA + L-Homoserine <=> CoA + O-Succinyl-L-homoserine (R01777, EC 2.3.1.46). Catalysed by homoserine O-acetyltransferase/O-succinyltransferase: Calow_0940.
  Succinate <=> Fumarate. Fumarate + Coenzyme M + Coenzyme B <=> Succinate + Coenzyme M 7-mercaptoheptanoylthreonine-phosphate heterodisulfide (R10660, EC 1.3.4.1). Catalysed by fumarate reductase (CoM/CoB) subunit A: Calow_1774.
  Aminofructose 6-phosphate <=> Iminoerythrose 4-phosphate. Aminofructose 6-phosphate + D-Ribose 5-phosphate <=> Iminoerythrose 4-phosphate + Sedoheptulose 7-phosphate (R06590, EC 2.2.1.1). Catalysed by transketolase: Calow_0320, Calow_0321, Calow_1741, Calow_1742, Calow_2057.
  AMP <=> ADP. ATP + AMP <=> 2 ADP (R00127, EC 2.7.4.3). Catalysed by adenylate kinase: Calow_1467.
  IMP <=> 1-(5'-Phosphoribosyl)-5-formamido-4-imidazolecarboxamide. IMP + H2O <=> 1-(5'-Phosphoribosyl)-5-formamido-4-imidazolecarboxamide (R01127, EC 3.5.4.10). Catalysed by phosphoribosylaminoimidazolecarboxamide formyltransferase / IMP cyclohydrolase: Calow_1224.
  IMP <=> Xanthosine 5'-phosphate. IMP + NAD+ + H2O <=> Xanthosine 5'-phosphate + NADH + H+ (R01130, EC 1.1.1.205). Catalysed by IMP dehydrogenase: Calow_1383.
  Xanthosine 5'-phosphate <=> Xanthine. Xanthosine 5'-phosphate + Diphosphate <=> Xanthine + 5-Phospho-alpha-D-ribose 1-diphosphate (R02142, EC 2.4.2.8). Catalysed by hypoxanthine phosphoribosyltransferase: Calow_0517.
  Xanthosine <=> Xanthine. Xanthosine + Orthophosphate <=> Xanthine + alpha-D-Ribose 1-phosphate (R02297, EC 2.4.2.1). Catalysed by purine-nucleoside phosphorylase: Calow_1515.
  L-Asparagine <=> L-Aspartate. ATP + L-Aspartate + L-Glutamine + H2O <=> AMP + Diphosphate + L-Asparagine + L-Glutamate (R00578, EC 6.3.5.4). Catalysed by asparagine synthase (glutamine-hydrolysing): Calow_1317.
  (S)-Lactate <=> Pyruvate. (S)-Lactate + NAD+ <=> Pyruvate + NADH + H+ (R00703, EC 1.1.1.27). Catalysed by L-lactate dehydrogenase: Calow_1634.
  Ethanol <=> Acetaldehyde. Ethanol + NAD+ <=> Acetaldehyde + NADH + H+ (R00754, EC 1.1.1.1). Catalysed by alcohol dehydrogenase: Calow_1925.
  5-Phosphoribosylamine <=> 5-Phospho-alpha-D-ribose 1-diphosphate. 5-Phosphoribosylamine + Diphosphate + L-Glutamate <=> L-Glutamine + 5-Phospho-alpha-D-ribose 1-diphosphate + H2O (R01072, EC 2.4.2.14). Catalysed by amidophosphoribosyltransferase: Calow_1227.
  L-Leucine <=> 4-Methyl-2-oxopentanoate. L-Leucine + 2-Oxoglutarate <=> 4-Methyl-2-oxopentanoate + L-Glutamate (R01090, EC 2.6.1.42). Catalysed by branched-chain amino acid aminotransferase: Calow_0541.
  beta-D-Glucose <=> beta-D-Glucose 6-phosphate. ATP + beta-D-Glucose <=> ADP + beta-D-Glucose 6-phosphate (R01600, EC 2.7.1.2). Catalysed by glucokinase: Calow_0407.
  Apo-[acyl-carrier protein] <=> Acyl-carrier protein. CoA + Apo-[acyl-carrier protein] <=> Adenosine 3',5'-bisphosphate + Acyl-carrier protein (R01625, EC 2.7.8.7). Catalysed by holo-[acyl-carrier protein] synthase: Calow_1622.
  alpha-D-Glucose <=> alpha-D-Glucose 6-phosphate. ATP + alpha-D-Glucose <=> ADP + alpha-D-Glucose 6-phosphate (R01786, EC 2.7.1.2). Catalysed by glucokinase: Calow_0407.
  N-Acetylornithine <=> N-Acetyl-L-glutamate 5-semialdehyde. N-Acetylornithine + 2-Oxoglutarate <=> N-Acetyl-L-glutamate 5-semialdehyde + L-Glutamate (R02283, EC 2.6.1.11). Catalysed by acetylornithine/N-succinyldiaminopimelate aminotransferase: Calow_1581.
  Prunasin <=> Mandelonitrile. Prunasin + H2O <=> Mandelonitrile + D-Glucose (R02558, EC 3.2.1.21). Catalysed by beta-glucosidase: Calow_0296.
  Prunasin <=> Amygdalin. Prunasin + D-Glucose <=> Amygdalin + H2O (R02985, EC 3.2.1.21). Catalysed by beta-glucosidase: Calow_0296.
  5-Phosphoribosylamine <=> 5'-Phosphoribosylglycinamide. ATP + 5-Phosphoribosylamine + Glycine <=> ADP + Orthophosphate + 5'-Phosphoribosylglycinamide (R04144, EC 6.3.4.13). Catalysed by phosphoribosylamine---glycine ligase: Calow_1223.
  5'-Phosphoribosylglycinamide <=> 5'-Phosphoribosyl-N-formylglycinamide. 10-Formyltetrahydrofolate + 5'-Phosphoribosylglycinamide <=> Tetrahydrofolate + 5'-Phosphoribosyl-N-formylglycinamide (R04325, EC 2.1.2.2). Catalysed by phosphoribosylglycinamide formyltransferase 1: Calow_1225.
  5'-Phosphoribosyl-N-formylglycinamide <=> 2-(Formamido)-N1-(5'-phosphoribosyl)acetamidine. ATP + 5'-Phosphoribosyl-N-formylglycinamide + L-Glutamine + H2O <=> ADP + Orthophosphate + 2-(Formamido)-N1-(5'-phosphoribosyl)acetamidine + L-Glutamate (R04463, EC 6.3.5.3). Catalysed by phosphoribosylformylglycinamidine synthase subunit PurS: Calow_1230; phosphoribosylformylglycinamidine synthase subunit PurQ / glutaminase: Calow_1229; phosphoribosylformylglycinamidine synthase subunit PurL: Calow_1228.
  2-(Formamido)-N1-(5'-phosphoribosyl)acetamidine <=> Aminoimidazole ribotide. ATP + 2-(Formamido)-N1-(5'-phosphoribosyl)acetamidine <=> ADP + Orthophosphate + Aminoimidazole ribotide (R04208, EC 6.3.3.1). Catalysed by phosphoribosylformylglycinamidine cyclo-ligase: Calow_1226.
  Aminoimidazole ribotide <=> 5-Carboxyamino-1-(5-phospho-D-ribosyl)imidazole. ATP + Aminoimidazole ribotide + HCO3- <=> ADP + Orthophosphate + 5-Carboxyamino-1-(5-phospho-D-ribosyl)imidazole (R07404, EC 6.3.4.18). Catalysed by 5-(carboxyamino)imidazole ribonucleotide synthase: Calow_0989.
  5-Carboxyamino-1-(5-phospho-D-ribosyl)imidazole <=> 1-(5-Phospho-D-ribosyl)-5-amino-4-imidazolecarboxylate (R07405, EC 5.4.99.18). Catalysed by 5-(carboxyamino)imidazole ribonucleotide mutase: Calow_0990.
  1-(5-Phospho-D-ribosyl)-5-amino-4-imidazolecarboxylate <=> 1-(5'-Phosphoribosyl)-5-amino-4-(N-succinocarboxamide)-imidazole. ATP + 1-(5-Phospho-D-ribosyl)-5-amino-4-imidazolecarboxylate + L-Aspartate <=> ADP + Orthophosphate + 1-(5'-Phosphoribosyl)-5-amino-4-(N-succinocarboxamide)-imidazole (R04591, EC 6.3.2.6). Catalysed by phosphoribosylaminoimidazole-succinocarboxamide synthase: Calow_1231.
  1-(5'-Phosphoribosyl)-5-amino-4-(N-succinocarboxamide)-imidazole <=> 1-(5'-Phosphoribosyl)-5-amino-4-imidazolecarboxamide. 1-(5'-Phosphoribosyl)-5-amino-4-(N-succinocarboxamide)-imidazole <=> Fumarate + 1-(5'-Phosphoribosyl)-5-amino-4-imidazolecarboxamide (R04559, EC 4.3.2.2). Catalysed by adenylosuccinate lyase: Calow_0944.
  1-(5'-Phosphoribosyl)-5-amino-4-imidazolecarboxamide <=> 1-(5'-Phosphoribosyl)-5-formamido-4-imidazolecarboxamide. 10-Formyltetrahydrofolate + 1-(5'-Phosphoribosyl)-5-amino-4-imidazolecarboxamide <=> Tetrahydrofolate + 1-(5'-Phosphoribosyl)-5-formamido-4-imidazolecarboxamide (R04560, EC 2.1.2.3). Catalysed by phosphoribosylaminoimidazolecarboxamide formyltransferase / IMP cyclohydrolase: Calow_1224.
  UDP-glucose <=> D-Glucose 1-phosphate. UTP + D-Glucose 1-phosphate <=> Diphosphate + UDP-glucose (R00289, EC 2.7.7.9). Catalysed by UTP--glucose-1-phosphate uridylyltransferase: Calow_0964.
  D-Fructose <=> D-Fructose 6-phosphate. ATP + D-Fructose <=> ADP + D-Fructose 6-phosphate (R00760, EC 2.7.1.4). Catalysed by fructokinase: Calow_1811.
  (S)-3-Methyl-2-oxopentanoic acid + Enzyme N6-(lipoyl)lysine <=> [Dihydrolipoyllysine-residue (2-methylpropanoyl)transferase] S-(2-methylbutanoyl)dihydrolipoyllysine + CO2 (R04225, EC 1.2.4.4). Catalysed by 2-oxoisovalerate dehydrogenase E1 component: Calow_0565.
  Enzyme N6-(dihydrolipoyl)lysine + NAD+ <=> Enzyme N6-(lipoyl)lysine + NADH + H+ (R07618, EC 1.8.1.4). Catalysed by dihydrolipoyl dehydrogenase: Calow_0564.

[Other genes on the map]
  Calow_1187: pyruvate, phosphate dikinase [K01006; EC 2.7.9.1]
  Calow_0966: fatty acid/phospholipid synthesis protein PlsX [K03621; EC 2.3.1.274]

[Modules complete in this genome]
  Lysine biosynthesis, DAP aminotransferase pathway, aspartate => lysine (M00527)
  Valine/isoleucine biosynthesis, pyruvate => valine / 2-oxobutanoate => isoleucine (M00019)
  Cysteine biosynthesis, serine => cysteine (M00021)
  Shikimate pathway, phosphoenolpyruvate + erythrose-4P => chorismate (M00022)
  Tryptophan biosynthesis, chorismate => tryptophan (M00023)
  Histidine biosynthesis, PRPP => histidine (M00026)
  Threonine biosynthesis, aspartate => homoserine => threonine (M00018)
  Leucine biosynthesis, 2-oxoisovalerate => 2-oxoisocaproate (M00432)

[Related pathways]
  Glycolysis / Gluconeogenesis; Citrate cycle (TCA cycle); Pentose phosphate pathway; Ascorbate and aldarate metabolism; Arginine biosynthesis; Purine metabolism; Alanine, aspartate and glutamate metabolism; Glycine, serine and threonine metabolism; Monobactam biosynthesis; Cysteine and methionine metabolism; Valine, leucine and isoleucine degradation; Valine, leucine and isoleucine biosynthesis; Lysine biosynthesis; Carbapenem biosynthesis; Histidine metabolism; Tryptophan metabolism; Phenylalanine, tyrosine and tryptophan biosynthesis; Novobiocin biosynthesis; Cyanoamino acid metabolism; Starch and sucrose metabolism; Glycerophospholipid metabolism; Glyoxylate and dicarboxylate metabolism; Butanoate metabolism; Riboflavin metabolism; Pantothenate and CoA biosynthesis; Porphyrin metabolism; Terpenoid backbone biosynthesis; Biosynthesis of various plant secondary metabolites
